Fructose and mannose metabolism in [Clostridium] symbiosum (metagenomic species pangenome msp_0086)
Subsystem of Gut microbiome atlas model msp_0086, a genome-scale metabolic model of [Clostridium] symbiosum (metagenomic species pangenome msp_0086). It holds 16 reactions.
The model file names no subsystems; reactions are grouped by the subsystem or pathway that their identifiers have in BiGG, VMH, KEGG or MetaCyc, so a group may be only a fragment of its pathway.

- NADPH + D-Glucose + H+ → NADP + Sorbitol in the cytosol. alpha-D-Glucose:NADP+ 1-oxidoreductase (EC 1.1.1.21), no gene assigned.
- NAD + Sorbitol ⇌ NADH + H+ + D-Fructose in the cytosol. D-Glucitol:NAD+ 2-oxidoreductase (EC 1.1.1.14, 1.1.1.15), no gene assigned.
- H+ + D-Fructose + Protein N-pros-phosphohistidine → D-fructose-1-phosphate + Protein histidine in the cytosol. Protein-N(pai)-phosphohistidine:sugar N(pai)-phosphotransferase (EC 2.7.1.69), no gene assigned.
- ATP + D-fructose-1-phosphate → ADP + D-fructose-1,6-bisphosphate in the cytosol. ATP:D-fructose-1-phosphate 6-phosphotransferase (EC 2.7.1.56), no gene assigned.
- D-fructose-1-phosphate → Glycerone-phosphate + D-Glyceraldehyde in the cytosol. D-Fructose 1-phosphate D-glyceraldehyde-3-phosphate-lyase (EC 4.1.2.13), no gene assigned.
- L-Fuculose1-phosphate ⇌ Glycerone-phosphate + L-Lactaldehyde in the cytosol. L-Fuculose-1-phosphate lactaldehyde-lyase (EC 4.1.2.17), no gene assigned.
- ATP + D-Glyceraldehyde → ADP + Glyceraldehyde3-phosphate in the cytosol. ATP:D-glyceraldehyde 3-phosphotransferase (EC 2.7.1.28), no gene assigned.
- D-mannose-6-phosphate ⇌ D-Mannose1-phosphate in the cytosol. D-Mannose 6-phosphate 1,6-phosphomutase (EC 5.4.2.8), no gene assigned.
- GTP + D-Mannose1-phosphate ⇌ PPi + GDP-mannose in the cytosol. GTP:alpha-D-mannose-1-phosphate guanylyltransferase (EC 2.7.7.13), no gene assigned.
- GDP-mannose → H2O + GDP-4-dehydro-D-rhamnose in the cytosol. GDPmannose 4,6-hydro-lyase (EC 4.2.1.47), no gene assigned.
- NADH + H+ + GDP-4-dehydro-D-rhamnose → NAD + GDP-D-rhamnose in the cytosol. GDP-6-deoxy-D-mannose:NAD+ 4-oxidoreductase (EC 1.1.1.187, 1.1.1.281), no gene assigned.
- NADP + GDP-D-rhamnose ⇌ NADPH + H+ + GDP-4-dehydro-D-rhamnose in the cytosol. GDP-6-deoxy-D-mannose:NADP+ 4-oxidoreductase (EC 1.1.1.187, 1.1.1.281), no gene assigned.
- NADPH + H+ + GDP-4-dehydro-D-rhamnose → NADP + GDP-L-fucose in the cytosol. GDP-L-fucose:NADP+ 4-oxidoreductase (3,5-epimerizing) (EC 1.1.1.271), no gene assigned.
- L-Fucose ⇌ L-Fuculose in the cytosol. L-Fucose ketol-isomerase (EC 5.3.1.25), no gene assigned.
- NADPH + H+ + L-Sorbose 1P → NADP + Sorbitol 6-phosphate in the cytosol. rxn02313 (EC 1.1.1.-), no gene assigned.
- H+ + D-Mannitol + Protein N-pros-phosphohistidine → D-mannitol-1-phosphate + Protein histidine in the cytosol. Protein-N(pai)-phosphohistidine:sugar N(pai)-phosphotransferase (EC 2.7.1.69), no gene assigned.